Sulfur cycle - Streptomyces cyaneogriseus
KEGG pathway scw01320
Organism: Streptomyces cyaneogriseus (Prokaryotes > Bacteria > Actinomycetota > Streptomyces)
Derived from the reference map by orthology, which does not show that the pathway is active here.
Class: Pathway map

Assimilatory sulfate reduction, sulfate => H2S (module M00176, complete in this genome):
1. Sulfate => Adenylyl sulfate. ATP + Sulfate <=> Diphosphate + Adenylyl sulfate (R00529, EC 2.7.7.4). Catalysed by sulfate adenylyltransferase subunit 1: TU94_26140; sulfate adenylyltransferase subunit 2: TU94_26145.
2. Adenylyl sulfate => 3'-Phosphoadenylyl sulfate. ATP + Adenylyl sulfate <=> ADP + 3'-Phosphoadenylyl sulfate (R00509, EC 2.7.1.25). Catalysed by adenylylsulfate kinase: TU94_26150.
3. 3'-Phosphoadenylyl sulfate => Sulfite. Thioredoxin + 3'-Phosphoadenylyl sulfate <=> Thioredoxin disulfide + Sulfite + Adenosine 3',5'-bisphosphate (R02021, EC 1.8.4.8). Catalysed by phosphoadenosine phosphosulfate reductase: TU94_26155.
4. Sulfite => Hydrogen sulfide. Hydrogen sulfide + 6 Oxidized ferredoxin + 3 H2O <=> Sulfite + 6 Reduced ferredoxin + 6 H+ (R00859, EC 1.8.7.1). Catalysed by sulfite reductase (ferredoxin): TU94_26160.

Further reactions:
Hydrogen sulfide => L-Cysteine. O-Acetyl-L-serine + Hydrogen sulfide <=> L-Cysteine + Acetate (R00897, EC 2.5.1.47). Catalysed by cysteine synthase: TU94_03875.

Other genes on the map:
TU94_19895: membrane protein [K16937; EC 1.8.5.2]

Modules complete in this genome:
Assimilatory sulfate reduction, sulfate => H2S (M00176)
